L-proline biosynthesis I in an organism or community that the file does not name
Subsystem of GCF_000203855.3_ASM20385v3_genomic (zimmmermann-kogadeeva-group/GEMsembler), a genome-scale metabolic model of an organism or community that the file does not name. It holds 3 reactions and 2 genes.

reaction | equation | compartment | EC | gene rule | PMID
ATP:L-glutamate 5-phosphotransferase | ATP + L-Glutamate <=> ADP + L-Glutamyl 5-phosphate | cytosol | 2.7.2.11 | NC_004567.2_16665_17429 | -
L-glutamate-5-semialdehyde:NADP+ 5-oxidoreductase (phosphorylating) | H+ + NADPH + L-Glutamyl 5-phosphate => Phosphate + NADP + L-Glutamate5-semialdehyde | cytosol | 1.2.1.41 | NC_004567.2_17484_18686 | -
(S)-4-Amino-5-oxopentanoate:NADP+ 5-oxidoreductase | NADPH + L-Glutamyl 1-phosphate => Phosphate + NADP + L-Glutamate1-semialdehyde | cytosol | 1.2.1.41 | NC_004567.2_17484_18686 | -

Genes: NC_004567.2_16665_17429, NC_004567.2_17484_18686